A KEGG organism pathway
Organism: Larus michahellis (yellow-legged gull) (Eukaryotes > Animals > Birds > other Neoaves)
Genes are placed on KEGG's reference pathway by orthology. The organism may not use every step.
Only part of this genome's gene assignments is listed here.

[Reaction sequence 1]
1. Glycine => 5-Aminolevulinate. Succinyl-CoA + Glycine <=> 5-Aminolevulinate + CoA + CO2 (R00830, EC 2.3.1.37). Catalysed by 5-aminolevulinate synthase: ALAS1 (141749298).
2. 5-Aminolevulinate => Porphobilinogen. 2 5-Aminolevulinate <=> Porphobilinogen + 2 H2O (R00036, EC 4.2.1.24). Catalysed by porphobilinogen synthase: ALAD (141751554).
3. Porphobilinogen => Hydroxymethylbilane. 4 Porphobilinogen + H2O <=> Hydroxymethylbilane + 4 Ammonia (R00084, EC 2.5.1.61). Catalysed by hydroxymethylbilane synthase: HMBS (141732244).
4. Hydroxymethylbilane => Uroporphyrinogen III. Hydroxymethylbilane <=> Uroporphyrinogen III + H2O (R03165, EC 4.2.1.75). Catalysed by uroporphyrinogen-III synthase: UROS (141744457).
5. Uroporphyrinogen III => Coproporphyrinogen III. Uroporphyrinogen III <=> Coproporphyrinogen III + 4 CO2 (R03197, EC 4.1.1.37). Catalysed by uroporphyrinogen decarboxylase: UROD (141747739).
6. Coproporphyrinogen III => Protoporphyrinogen IX. Coproporphyrinogen III + Oxygen <=> Protoporphyrinogen IX + 2 CO2 + 2 H2O (R03220, EC 1.3.3.3). Catalysed by coproporphyrinogen III oxidase: CPOX (141746561).
7. Protoporphyrinogen IX => Protoporphyrin. Protoporphyrinogen IX + 3 Oxygen <=> Protoporphyrin + 3 Hydrogen peroxide (R03222, EC 1.3.3.4). Catalysed by protoporphyrinogen/coproporphyrinogen III oxidase: PPOX (141734642).
8. Protoporphyrin => Heme. Protoporphyrin + Fe2+ <=> Heme + 2 H+ (R00310, EC 4.98.1.1). Catalysed by protoporphyrin/coproporphyrin ferrochelatase: FECH (141736378).

[Reaction sequence 2 (genes listed for only part of it)]
1. D-Glucose 1-phosphate => UDP-glucose. UTP + D-Glucose 1-phosphate <=> Diphosphate + UDP-glucose (R00289, EC 2.7.7.9). Catalysed by UTP--glucose-1-phosphate uridylyltransferase: UGP2 (141740453).
2. UDP-glucose => UDP-glucuronate. UDP-glucose + H2O + 2 NAD+ <=> UDP-glucuronate + 2 NADH + 2 H+ (R00286, EC 1.1.1.22). Catalysed by UDPglucose 6-dehydrogenase: UGDH (141743515).
3. UDP-glucuronate => beta-D-Glucuronoside. Reaction R01383.
4. beta-D-Glucuronoside => D-Glucuronate. H2O + beta-D-Glucuronoside <=> D-Glucuronate + Alcohol (R01478, EC 3.2.1.31). Catalysed by beta-glucuronidase: GUSB (141746749).
5. D-Glucuronate => L-Gulonate. L-Gulonate + NADP+ <=> D-Glucuronate + NADPH + H+ (R01481, EC 1.1.1.2). Catalysed by alcohol dehydrogenase (NADP+): AKR1A1 (141747525).
6. L-Gulonate => L-Gulono-1,4-lactone. Reaction R02933.
7. L-Gulono-1,4-lactone => Ascorbate. L-Gulono-1,4-lactone + Oxygen <=> L-xylo-Hexulonolactone + Hydrogen peroxide (R03184, EC 1.1.3.8). Catalysed by L-gulonolactone oxidase: 141740563. Then: Ascorbate <=> L-xylo-Hexulonolactone (R00647). Non-enzymatic. Alternatively: L-Gulono-1,4-lactone + Oxygen <=> Ascorbate + Hydrogen peroxide (R10053, EC 1.1.3.8). Catalysed by L-gulonolactone oxidase: 141740563.

[Reaction sequence 3]
1. IMP => N6-(1,2-Dicarboxyethyl)-AMP. GTP + IMP + L-Aspartate <=> GDP + Orthophosphate + N6-(1,2-Dicarboxyethyl)-AMP (R01135, EC 6.3.4.4). Catalysed by adenylosuccinate synthase: ADSS2 (141740758), ADSS1 (141742185).
2. N6-(1,2-Dicarboxyethyl)-AMP => AMP. N6-(1,2-Dicarboxyethyl)-AMP <=> Fumarate + AMP (R01083, EC 4.3.2.2). Catalysed by adenylosuccinate lyase: ADSL (141740173).
3. AMP => ADP. ATP + AMP <=> 2 ADP (R00127, EC 2.7.4.3). Catalysed by adenylate kinase: AK6 (141736608). Alternatively: Nucleoside triphosphate + AMP <=> NDP + ADP (R00333, EC 2.7.4.10). Catalysed by nucleoside-triphosphate--adenylate kinase: AK3 (141735909).
4. ADP => ATP. ATP + NDP <=> ADP + Nucleoside triphosphate (R00331, EC 2.7.4.6). Catalysed by nucleoside-diphosphate kinase: NME7 (141746495), 141747481, NME4 (141747575), 141747576, 141751048, 141751049.

[Reaction sequence 4]
1. UMP <=> UDP. ATP + UMP <=> ADP + UDP (R00158, EC 2.7.4.14). Catalysed by UMP-CMP kinase: CMPK1 (141747248).
2. UDP <=> UTP. ATP + UDP <=> ADP + UTP (R00156, EC 2.7.4.6). Catalysed by nucleoside-diphosphate kinase: NME7, 141747481, NME4, 141747576, 141751048, 141751049.
3. UTP => CTP. ATP + UTP + Ammonia <=> ADP + Orthophosphate + CTP (R00571, EC 6.3.4.2). Catalysed by CTP synthase: CTPS1 (141733058), CTPS2 (141750514). Alternatively: ATP + UTP + L-Glutamine + H2O <=> ADP + Orthophosphate + CTP + L-Glutamate (R00573, EC 6.3.4.2). Catalysed by CTP synthase: CTPS1, CTPS2.
4. CTP <=> CDP. ATP + CDP <=> ADP + CTP (R00570, EC 2.7.4.6). Catalysed by nucleoside-diphosphate kinase: NME7, 141747481, NME4, 141747576, 141751048, 141751049.

[Reaction sequence 5]
1. Pantothenate => D-4'-Phosphopantothenate. ATP + Pantothenate <=> ADP + D-4'-Phosphopantothenate (R03018, EC 2.7.1.33). Catalysed by type II pantothenate kinase: PANK2 (141743332), PANK1 (141744577), PANK3 (141749777).
2. D-4'-Phosphopantothenate => (R)-4'-Phosphopantothenoyl-L-cysteine. ATP + D-4'-Phosphopantothenate + L-Cysteine <=> AMP + Diphosphate + (R)-4'-Phosphopantothenoyl-L-cysteine (R04230, EC 6.3.2.51). Catalysed by phosphopantothenate---cysteine ligase (ATP): PPCS (141732150).
3. (R)-4'-Phosphopantothenoyl-L-cysteine => Pantetheine 4'-phosphate. (R)-4'-Phosphopantothenoyl-L-cysteine <=> Pantetheine 4'-phosphate + CO2 (R03269, EC 4.1.1.36). Catalysed by phosphopantothenoylcysteine decarboxylase: PPCDC (141748247).
4. Pantetheine 4'-phosphate => Dephospho-CoA. ATP + Pantetheine 4'-phosphate <=> Diphosphate + Dephospho-CoA (R03035, EC 2.7.7.3). Catalysed by phosphopantetheine adenylyltransferase / dephospho-CoA kinase: COASY (141732805).
5. Dephospho-CoA => CoA. ATP + Dephospho-CoA <=> ADP + CoA (R00130, EC 2.7.1.24). Catalysed by phosphopantetheine adenylyltransferase / dephospho-CoA kinase: COASY.

[Reaction sequence 6]
1. GTP => (8S)-3',8-Cyclo-7,8-dihydroguanosine 5'-triphosphate. GTP + S-Adenosyl-L-methionine + Reduced acceptor <=> (8S)-3',8-Cyclo-7,8-dihydroguanosine 5'-triphosphate + 5'-Deoxyadenosine + L-Methionine + Acceptor (R09394, EC 4.1.99.22). Catalysed by GTP 3',8-cyclase / cyclic pyranopterin monophosphate synthase: MOCS1 (141740667).
2. (8S)-3',8-Cyclo-7,8-dihydroguanosine 5'-triphosphate => Precursor Z. (8S)-3',8-Cyclo-7,8-dihydroguanosine 5'-triphosphate + H2O <=> Precursor Z + Diphosphate (R11372, EC 4.6.1.17). Catalysed by GTP 3',8-cyclase / cyclic pyranopterin monophosphate synthase: MOCS1.
3. Precursor Z => Molybdopterin. Precursor Z + 2 Thiocarboxy-[sulfur-carrier protein] <=> Molybdopterin + 2 Sulfur-carrier protein (R09395, EC 2.8.1.12). Catalysed by molybdopterin synthase catalytic subunit: 141735925.
4. Molybdopterin => Adenylated molybdopterin. ATP + Molybdopterin <=> Diphosphate + Adenylated molybdopterin (R09726, EC 2.7.7.75). Catalysed by gephyrin: GPHN (141742494).
5. Adenylated molybdopterin => Molybdoenzyme molybdenum cofactor. Adenylated molybdopterin + Molybdate <=> Molybdoenzyme molybdenum cofactor + AMP + H2O (R09735, EC 2.10.1.1). Catalysed by gephyrin: GPHN.

[Reaction sequence 7]
1. Octanoyl-[acp] => [Glycine cleavage system H]-N6-octanoyl-L-lysine. Octanoyl-[acp] + Glycine cleavage system H <=> [Glycine cleavage system H]-N6-octanoyl-L-lysine + Acyl-carrier protein (R12428, EC 2.3.1.181). Catalysed by lipoyl(octanoyl) transferase 2: LIPT2 (141737489).
2. [Glycine cleavage system H]-N6-octanoyl-L-lysine => Dihydrolipoylprotein. [Glycine cleavage system H]-N6-octanoyl-L-lysine + [Fe-S] cluster scaffold protein carrying a [4Fe-4S]2+ cluster + 2 S-Adenosyl-L-methionine + 2 Reduced [2Fe-2S] ferredoxin + 8 H+ <=> Dihydrolipoylprotein + [Fe-S] cluster scaffold protein + 2 Hydrogen sulfide + 4 Fe2+ + 2 L-Methionine + 2 5'-Deoxyadenosine + 2 Oxidized [2Fe-2S] ferredoxin (R12424, EC 2.8.1.8). Catalysed by lipoyl synthase: LIAS (141743516).
3. Dihydrolipoylprotein => Enzyme N6-(dihydrolipoyl)lysine. Dihydrolipoylprotein + Lipoyl-carrier protein E2 <=> Glycine cleavage system H + Enzyme N6-(dihydrolipoyl)lysine (R12432, EC 2.3.1.204). Catalysed by lipoyltransferase 1: LIPT1 (141751708).

[Reaction sequence 8]
1. L-Glutamate => gamma-L-Glutamyl-L-cysteine. ATP + L-Glutamate + L-Cysteine <=> ADP + Orthophosphate + gamma-L-Glutamyl-L-cysteine (R00894, EC 6.3.2.2). Catalysed by glutamate---cysteine ligase catalytic subunit: GCLC (141741269); glutamate---cysteine ligase regulatory subunit: GCLM (141748060).
2. gamma-L-Glutamyl-L-cysteine => Glutathione. ATP + gamma-L-Glutamyl-L-cysteine + Glycine <=> ADP + Orthophosphate + Glutathione (R00497, EC 6.3.2.3). Catalysed by glutathione synthase: GSS (141750438).

[Reaction sequence 9]
1. L-Glutamine => Carbamoyl phosphate. 2 ATP + L-Glutamine + HCO3- + H2O <=> 2 ADP + Orthophosphate + L-Glutamate + Carbamoyl phosphate (R00575, EC 6.3.5.5). Catalysed by carbamoyl-phosphate synthase / aspartate carbamoyltransferase / dihydroorotase: CAD (141741491).
2. Carbamoyl phosphate => N-Carbamoyl-L-aspartate. Carbamoyl phosphate + L-Aspartate <=> Orthophosphate + N-Carbamoyl-L-aspartate (R01397, EC 2.1.3.2). Catalysed by carbamoyl-phosphate synthase / aspartate carbamoyltransferase / dihydroorotase: CAD.
3. N-Carbamoyl-L-aspartate => (S)-Dihydroorotate. (S)-Dihydroorotate + H2O <=> N-Carbamoyl-L-aspartate (R01993, EC 3.5.2.3). Catalysed by carbamoyl-phosphate synthase / aspartate carbamoyltransferase / dihydroorotase: CAD.
4. (S)-Dihydroorotate => Orotate. (S)-Dihydroorotate + Quinone <=> Orotate + Hydroquinone (R01868, EC 1.3.5.2). Catalysed by dihydroorotate dehydrogenase: DHODH (141741683).
5. Orotate + 5-Phospho-alpha-D-ribose 1-diphosphate => Orotidine 5'-phosphate. Orotidine 5'-phosphate + Diphosphate <=> Orotate + 5-Phospho-alpha-D-ribose 1-diphosphate (R01870, EC 2.4.2.10). Catalysed by uridine monophosphate synthetase: UMPS (141746703).
6. Orotidine 5'-phosphate => UMP. Orotidine 5'-phosphate <=> UMP + CO2 (R00965, EC 4.1.1.23). Catalysed by uridine monophosphate synthetase: UMPS.

[Reaction sequence 10 (genes listed for only part of it)]
1. L-Glutamyl-tRNA(Glu) => (S)-4-Amino-5-oxopentanoate. Reaction R04109.
2. (S)-4-Amino-5-oxopentanoate => 5-Aminolevulinate. Reaction R02272.
3. 5-Aminolevulinate => Porphobilinogen. Reaction R00036 (ALAD), as in step 2 of reaction sequence 1.
4. Porphobilinogen => Hydroxymethylbilane. Reaction R00084 (HMBS), as in step 3 of reaction sequence 1.
5. Hydroxymethylbilane => Uroporphyrinogen III. Reaction R03165 (UROS), as in step 4 of reaction sequence 1.
6. Uroporphyrinogen III => Coproporphyrinogen III. Reaction R03197 (UROD), as in step 5 of reaction sequence 1.
7. Coproporphyrinogen III => Coproporphyrin III. Coproporphyrinogen III + 3 Oxygen <=> Coproporphyrin III + 3 Hydrogen peroxide (R04178, EC 1.3.3.15). Catalysed by protoporphyrinogen/coproporphyrinogen III oxidase: PPOX.
8. Coproporphyrin III => Fe-coproporphyrin III. Fe-coproporphyrin III + 2 H+ <=> Coproporphyrin III + Fe2+ (R11329, EC 4.99.1.9). Catalysed by protoporphyrin/coproporphyrin ferrochelatase: FECH.
9. Fe-coproporphyrin III => Heme. Reaction R11522.

[Reaction sequence 11 (genes listed for only part of it)]
1. 4-Hydroxybenzoate + all-trans-Polyprenyl diphosphate => 4-Hydroxy-3-polyprenylbenzoate. Reaction R05000.
2. 4-Hydroxy-3-polyprenylbenzoate => 3,4-Dihydroxy-5-polyprenylbenzoate. Reaction R08770.
3. 3,4-Dihydroxy-5-polyprenylbenzoate => 3-Methoxy-4-hydroxy-5-polyprenylbenzoate. 3,4-Dihydroxy-5-polyprenylbenzoate + S-Adenosyl-L-methionine <=> 3-Methoxy-4-hydroxy-5-polyprenylbenzoate + S-Adenosyl-L-homocysteine (R08771, EC 2.1.1.114). Catalysed by polyprenyldihydroxybenzoate methyltransferase / 3-demethylubiquinol 3-O-methyltransferase: COQ3 (141741128).
4. 3-Methoxy-4-hydroxy-5-polyprenylbenzoate => 2-Polyprenyl-6-methoxyphenol. 3-Methoxy-4-hydroxy-5-polyprenylbenzoate <=> 2-Polyprenyl-6-methoxyphenol + CO2 (R08772, EC 4.1.1.130). Catalysed by 4-hydroxy-3-methoxy-5-polyprenylbenzoate decarboxylase: COQ4 (141751811).
5. 2-Polyprenyl-6-methoxyphenol => 2-Methoxy-6-all-trans-polyprenyl-1,4-benzoquinol. Reaction R13426.
6. 2-Methoxy-6-all-trans-polyprenyl-1,4-benzoquinol => 5-Methoxy-2-methyl-3-(all-trans-polyprenyl)benzene-1,4-diol. S-Adenosyl-L-methionine + 2-Methoxy-6-all-trans-polyprenyl-1,4-benzoquinol <=> S-Adenosyl-L-homocysteine + 5-Methoxy-2-methyl-3-(all-trans-polyprenyl)benzene-1,4-diol (R09737, EC 2.1.1.201). Catalysed by 2-methoxy-6-polyprenyl-1,4-benzoquinol methylase: COQ5 (141750977).
7. 5-Methoxy-2-methyl-3-(all-trans-polyprenyl)benzene-1,4-diol => 2-Polyprenyl-3-methyl-6-methoxy-1,4-benzoquinone. Reaction R13456.
8. 2-Polyprenyl-3-methyl-6-methoxy-1,4-benzoquinone => 2-Polyprenyl-3-methyl-5-hydroxy-6-methoxy-1,4-benzoquinone. 2-Polyprenyl-3-methyl-6-methoxy-1,4-benzoquinone + NADH + Oxygen <=> 2-Polyprenyl-3-methyl-5-hydroxy-6-methoxy-1,4-benzoquinone + NAD+ + H2O (R13408, EC 1.14.13.253). Catalysed by 3-demethoxyubiquinone 3-hydroxylase (NADH): COQ7 (141747718).
9. 2-Polyprenyl-3-methyl-5-hydroxy-6-methoxy-1,4-benzoquinone => Ubiquinone. 2-Polyprenyl-3-methyl-5-hydroxy-6-methoxy-1,4-benzoquinone + S-Adenosyl-L-methionine <=> Ubiquinone + S-Adenosyl-L-homocysteine (R08781, EC 2.1.1.64). Catalysed by polyprenyldihydroxybenzoate methyltransferase / 3-demethylubiquinol 3-O-methyltransferase: COQ3.

[Reaction sequence 12 (genes listed for only part of it)]
1. L-Tryptophan => L-Formylkynurenine. L-Tryptophan + Oxygen <=> L-Formylkynurenine (R00678, EC 1.13.11.11, 1.13.11.52). Catalysed by tryptophan 2,3-dioxygenase: TDO2 (141744242); indoleamine 2,3-dioxygenase: 141733495.
2. L-Formylkynurenine => L-Kynurenine. Reaction R01959.
3. L-Kynurenine => 3-Hydroxy-L-kynurenine. Reaction R01960.
4. 3-Hydroxy-L-kynurenine => 3-Hydroxyanthranilate. 3-Hydroxy-L-kynurenine + H2O <=> 3-Hydroxyanthranilate + L-Alanine (R02668, EC 3.7.1.3). Catalysed by kynureninase: KYNU (141746530).
5. 3-Hydroxyanthranilate => 2-Amino-3-carboxymuconate semialdehyde. 3-Hydroxyanthranilate + Oxygen <=> 2-Amino-3-carboxymuconate semialdehyde (R02665, EC 1.13.11.6). Catalysed by 3-hydroxyanthranilate 3,4-dioxygenase: HAAO (141740618).
6. 2-Amino-3-carboxymuconate semialdehyde => Quinolinate. Quinolinate + H2O <=> 2-Amino-3-carboxymuconate semialdehyde (R04293). Non-enzymatic.
7. Quinolinate => Nicotinate D-ribonucleotide. Reaction R03348.
8. Nicotinate D-ribonucleotide => Deamino-NAD+. ATP + Nicotinate D-ribonucleotide <=> Diphosphate + Deamino-NAD+ (R03005, EC 2.7.7.1, 2.7.7.18). Catalysed by nicotinamide mononucleotide adenylyltransferase: NMNAT3 (141744849), NMNAT1 (141751875).
9. Deamino-NAD+ => NAD+. ATP + Deamino-NAD+ + L-Glutamine + H2O <=> AMP + Diphosphate + NAD+ + L-Glutamate (R00257, EC 6.3.5.1). Catalysed by NAD+ synthase (glutamine-hydrolysing): NADSYN1 (141742869).

[Reaction sequence 13]
1. Octanoyl-[acp] => [Lipoyl-carrier protein E2]-N6-octanoyl-L-lysine. Octanoyl-[acp] + Lipoyl-carrier protein E2 <=> [Lipoyl-carrier protein E2]-N6-octanoyl-L-lysine + Acyl-carrier protein (R12427, EC 2.3.1.181). Catalysed by lipoyltransferase 1: LIPT1.
2. [Lipoyl-carrier protein E2]-N6-octanoyl-L-lysine => Enzyme N6-(dihydrolipoyl)lysine. [Lipoyl-carrier protein E2]-N6-octanoyl-L-lysine + [Fe-S] cluster scaffold protein carrying a [4Fe-4S]2+ cluster + 2 S-Adenosyl-L-methionine + 2 Reduced [2Fe-2S] ferredoxin + 8 H+ <=> Enzyme N6-(dihydrolipoyl)lysine + [Fe-S] cluster scaffold protein + 2 Hydrogen sulfide + 4 Fe2+ + 2 L-Methionine + 2 5'-Deoxyadenosine + 2 Oxidized [2Fe-2S] ferredoxin (R12423, EC 2.8.1.8). Catalysed by lipoyl synthase: LIAS.
3. From the substrate of step 1: Octanoyl-[acp] => [Glycine cleavage system H]-N6-octanoyl-L-lysine. Reaction R12428 (LIPT2), as in step 1 of reaction sequence 7.
4. [Glycine cleavage system H]-N6-octanoyl-L-lysine => Dihydrolipoylprotein. Reaction R12424 (LIAS), as in step 2 of reaction sequence 7.

[Reaction sequence 14 (genes listed for only part of it)]
1. Tetrahydrofolate => 5,10-Methylenetetrahydrofolate. 5,10-Methylenetetrahydrofolate + Glycine + H2O <=> Tetrahydrofolate + L-Serine (R00945, EC 2.1.2.1). Catalysed by glycine hydroxymethyltransferase: SHMT2 (141733970), SHMT1 (141748051).
2. 5,10-Methylenetetrahydrofolate <=> 5,10-Methenyltetrahydrofolate. Reaction R01220 or R01218.
3. 5,10-Methenyltetrahydrofolate <=> 10-Formyltetrahydrofolate. Reaction R01655.
4. 10-Formyltetrahydrofolate => Tetrahydrofolate. Tetrahydrofolate + Formate + ATP <=> ADP + Orthophosphate + 10-Formyltetrahydrofolate (R00943, EC 6.3.4.3). Catalysed by monofunctional C1-tetrahydrofolate synthase, mitochondrial: MTHFD1L (141740907).

[Further reactions]
  L-Glutamate => L-Glutamyl-tRNA(Glu). tRNA(Glu) + L-Glutamate + ATP <=> L-Glutamyl-tRNA(Glu) + Diphosphate + AMP (R05578, EC 6.1.1.17). Catalysed by glutamyl-tRNA synthetase: EARS2 (141747366); bifunctional glutamyl/prolyl-tRNA synthetase: EPRS1 (141740489).
  Malonyl-[acp] methyl ester => 3-Ketoglutaryl-[acp] methyl ester. Malonyl-[acp] methyl ester + Malonyl-[acyl-carrier protein] <=> 3-Ketoglutaryl-[acp] methyl ester + CO2 + Acyl-carrier protein (R10115, EC 2.3.1.179). Catalysed by 3-oxoacyl-[acyl-carrier-protein] synthase II: OXSM (141738911).
  Glutaryl-[acp] methyl ester => 3-Ketopimeloyl-[acp] methyl ester. Glutaryl-[acp] methyl ester + Malonyl-[acyl-carrier protein] <=> 3-Ketopimeloyl-[acp] methyl ester + CO2 + Acyl-carrier protein (R10119, EC 2.3.1.179). Catalysed by 3-oxoacyl-[acyl-carrier-protein] synthase II: OXSM.
  FMN => FAD. ATP + FMN <=> Diphosphate + FAD (R00161, EC 2.7.7.2). Catalysed by FAD synthetase: FLAD1 (141734481).
  Cob(II)yrinate a,c diamide => Adenosyl cobyrinate a,c diamide. 2 ATP + 2 Cob(II)yrinate a,c diamide + [Reduced NADPH---hemoprotein reductase] <=> 2 Triphosphate + 2 Adenosyl cobyrinate a,c diamide + [Oxidized NADPH---hemoprotein reductase] (R12184, EC 2.5.1.17). Catalysed by cob(I)alamin adenosyltransferase: MMAB (141750805).
  D-Mannose 6-phosphate <=> D-Mannose 1-phosphate (R01818, EC 5.4.2.8). Catalysed by phosphomannomutase: PMM1 (141739845), PMM2 (141747909).
  D-Mannose 1-phosphate => GDP-mannose. GTP + D-Mannose 1-phosphate <=> Diphosphate + GDP-mannose (R00885, EC 2.7.7.13). Catalysed by mannose-1-phosphate guanylyltransferase: GMPPA (141746573), GMPPB (141749205).
  Dihydropteroate => Dihydrofolate. ATP + Dihydropteroate + L-Glutamate <=> ADP + Orthophosphate + Dihydrofolate (R02237, EC 6.3.2.17). Catalysed by folylpolyglutamate synthase: FPGS (141751571).
  2-Oxo-3-hydroxy-4-phosphobutanoate <=> O-Phospho-4-hydroxy-L-threonine. O-Phospho-4-hydroxy-L-threonine + 2-Oxoglutarate <=> 2-Oxo-3-hydroxy-4-phosphobutanoate + L-Glutamate (R05085, EC 2.6.1.52). Catalysed by phosphoserine aminotransferase: PSAT1 (141736166).
  Thiamin monophosphate => Thiamine. Thiamin monophosphate + H2O <=> Thiamine + Orthophosphate (R02135, EC 3.1.3.1). Catalysed by alkaline phosphatase: 141744582.
  Thiamine => Thiamin diphosphate. ATP + Thiamine <=> AMP + Thiamin diphosphate (R00619, EC 2.7.6.2). Catalysed by thiamine pyrophosphokinase: TPK1 (141739080).
  L-Valine <=> 3-Methyl-2-oxobutanoic acid. L-Valine + 2-Oxoglutarate <=> 3-Methyl-2-oxobutanoic acid + L-Glutamate (R01214, EC 2.6.1.42). Catalysed by branched-chain amino acid aminotransferase: BCAT1 (141742815).
  7,8-Dihydroneopterin 3'-triphosphate => 7,8-Dihydroneopterin. 7,8-Dihydroneopterin 3'-triphosphate + 3 H2O <=> 7,8-Dihydroneopterin + 3 Orthophosphate (R04620, EC 3.1.3.1). Catalysed by alkaline phosphatase: 141744582.
  Phylloquinol => Vitamin K1 epoxide. Gla protein + Vitamin K1 epoxide + H2O <=> Gla protein precursor + Phylloquinol + CO2 + Oxygen (R05144, EC 4.1.1.90). Catalysed by vitamin K-dependent gamma-carboxylase: GGCX (141733309).
  Vitamin K1 epoxide => Phylloquinone. Phylloquinone + Oxidized dithiothreitol + H2O <=> Vitamin K1 epoxide + Dithiothreitol (R03511, EC 1.17.4.4). Catalysed by vitamin-K-epoxide reductase (warfarin-sensitive): VKORC1 (141735327), VKORC1L1 (141746756).
  Heme => Heme O. Heme + H2O + trans,trans-Farnesyl diphosphate <=> Heme O + Diphosphate (R07411, EC 2.5.1.141). Catalysed by heme o synthase: COX10 (141751099).
  Heme O => Heme A. Heme O + H2O + 2 Acceptor <=> Heme A + 2 Reduced acceptor (R07412, EC 1.17.99.9). Catalysed by heme a synthase: COX15 (141745476).
  GTP => 7,8-Dihydroneopterin 3'-triphosphate. GTP + H2O <=> 7,8-Dihydroneopterin 3'-triphosphate + Formate (R00424, EC 3.5.4.16). Catalysed by GTP cyclohydrolase IA: GCH1 (141742072).
  7,8-Dihydroneopterin 3'-triphosphate => 6-Pyruvoyltetrahydropterin. 7,8-Dihydroneopterin 3'-triphosphate <=> 6-Pyruvoyltetrahydropterin + Triphosphate (R04286, EC 4.2.3.12). Catalysed by 6-pyruvoyltetrahydropterin/6-carboxytetrahydropterin synthase: PTS (141732378).
  6-Pyruvoyltetrahydropterin => Tetrahydrobiopterin. Tetrahydrobiopterin + 2 NADP+ <=> 6-Pyruvoyltetrahydropterin + 2 NADPH + 2 H+ (R08208, EC 1.1.1.153). Catalysed by sepiapterin reductase: SPR (141743305).
  Menaquinol => 2,3-Epoxymenaquinone. 2,3-Epoxymenaquinone + Gla protein + H2O <=> Menaquinol + Gla protein precursor + CO2 + Oxygen (R09991, EC 4.1.1.90). Catalysed by vitamin K-dependent gamma-carboxylase: GGCX.
  2,3-Epoxymenaquinone => Menaquinone. 2,3-Epoxymenaquinone + Dithiothreitol <=> Menaquinone + Oxidized dithiothreitol + H2O (R09992, EC 1.17.4.4). Catalysed by vitamin-K-epoxide reductase (warfarin-sensitive): VKORC1, VKORC1L1.
  NAD+ => NADP+. ATP + NAD+ <=> ADP + NADP+ (R00104, EC 2.7.1.23). Catalysed by NAD+ kinase: NADK2 (141736051), NADK (141751929).
  Tetrahydrofolate <=> THF-L-glutamate. ATP + Tetrahydrofolate + L-Glutamate <=> ADP + Orthophosphate + THF-L-glutamate (R00942, EC 6.3.2.17). Catalysed by folylpolyglutamate synthase: FPGS.
  Enzyme N6-(dihydrolipoyl)lysine <=> Enzyme N6-(lipoyl)lysine. Enzyme N6-(dihydrolipoyl)lysine + NAD+ <=> Enzyme N6-(lipoyl)lysine + NADH + H+ (R07618, EC 1.8.1.4). Catalysed by dihydrolipoyl dehydrogenase: DLD (141741617).
  beta-Carotene => Retinal. beta-Carotene + Oxygen <=> 2 Retinal (R00032, EC 1.13.11.63). Catalysed by beta-carotene 15,15'-dioxygenase: BCO1 (141741790).
  Pyridoxal <=> Pyridoxal phosphate. Pyridoxal phosphate + H2O <=> Pyridoxal + Orthophosphate (R00173, EC 3.1.3.74). Catalysed by pyridoxal phosphatase: PDXP (141740573); pyridoxal phosphate phosphatase PHOSPHO2: PHOSPHO2 (141746933).
  Pyridoxal <=> Pyridoxal phosphate. ATP + Pyridoxal <=> ADP + Pyridoxal phosphate (R00174, EC 2.7.1.35). Catalysed by pyridoxine kinase: PDXK (141749499).
  L-Methionine => S-Adenosyl-L-methionine. Orthophosphate + Diphosphate + S-Adenosyl-L-methionine <=> ATP + L-Methionine + H2O (R00177, EC 2.5.1.6). Catalysed by S-adenosylmethionine synthetase: MAT2A (141733310), 141735804, MAT1A (141744565), MAT2B (141749827).
  Cob(I)alamin => Cobamide coenzyme. ATP + Cob(I)alamin <=> Triphosphate + Cobamide coenzyme (R01492, EC 2.5.1.17). Catalysed by cob(I)alamin adenosyltransferase: MMAB.
  Pyridoxine <=> Pyridoxine phosphate. ATP + Pyridoxine <=> ADP + Pyridoxine phosphate (R01909, EC 2.7.1.35). Catalysed by pyridoxine kinase: PDXK.
  Pyridoxine <=> Pyridoxine phosphate. Pyridoxine + Orthophosphate <=> Pyridoxine phosphate + H2O (R01911, EC 3.1.3.74). Catalysed by pyridoxal phosphatase: PDXP; pyridoxal phosphate phosphatase PHOSPHO2: PHOSPHO2.
  L-Cysteine => [Enzyme]-S-sulfanylcysteine. [Enzyme]-cysteine + L-Cysteine <=> [Enzyme]-S-sulfanylcysteine + L-Alanine (R07460, EC 2.8.1.7). Catalysed by cysteine desulfurase: NFS1 (141750088).
  Retinol <=> Retinal. Retinol + NADP+ <=> Retinal + NADPH + H+ (R08379, EC 1.1.1.300). Catalysed by short-chain dehydrogenase/reductase 3: DHRS3 (141751954); retinol dehydrogenase 12: 141742487.
  THF-polyglutamate <=> THF-polyglutamate. ATP + THF-polyglutamate(n) + L-Glutamate <=> ADP + Orthophosphate + THF-polyglutamate(n+1) (R04241, EC 6.3.2.17). Catalysed by folylpolyglutamate synthase: FPGS.
  THF-polyglutamate => Tetrahydrofolate. THF-polyglutamate + (n-1) H2O <=> Tetrahydrofolate + (n-1) L-Glutamate (R04242, EC 3.4.19.9). Catalysed by gamma-glutamyl hydrolase: GGH (141739576).

The pathway described above: Biosynthesis of cofactors - Larus michahellis (yellow-legged gull)
KEGG pathway lmic01240
Class: Pathway map

[Modules complete in this genome]
  Ascorbate biosynthesis, animals, glucose-1P => ascorbate (M00129)
  Adenine ribonucleotide biosynthesis, IMP => ADP,ATP (M00049)
  Pyrimidine ribonucleotide biosynthesis, UMP => UDP/UTP,CDP/CTP (M00052)
  Glutathione biosynthesis, glutamate => glutathione (M00118)
  Coenzyme A biosynthesis, pantothenate => CoA (M00120)
  Heme biosynthesis, animals and fungi, glycine => heme (M00868)
  Tetrahydrobiopterin biosynthesis, GTP => BH4 (M00842)
  Lipoic acid biosynthesis, eukaryotes, octanoyl-ACP => dihydrolipoyl-H (M00882)
  Lipoic acid biosynthesis, animals and bacteria, octanoyl-ACP => dihydrolipoyl-H => dihydrolipoyl-E2 (M00883)
  Molybdenum cofactor biosynthesis, GTP => molybdenum cofactor (M00880)
